Pathway: Biosynthesis of secondary metabolites - Vibrio campbellii ATCC BAA-1116 (part 1 of 3)
KEGG pathway vha01110
Organism: Vibrio campbellii ATCC BAA-1116 (Prokaryotes > Bacteria > other Gammaproteobacteria > Vibrio)
Genes are placed on KEGG's reference pathway by orthology. The organism may not use every step.
Class: Pathway map

Heme biosynthesis, plants and bacteria, glutamate => heme (module M00121, complete in this genome)
Step 1: L-Glutamate <=> L-Glutamyl-tRNA(Glu). tRNA(Glu) + L-Glutamate + ATP <=> L-Glutamyl-tRNA(Glu) + Diphosphate + AMP (R05578, EC 6.1.1.17). Catalysed by glutamyl-tRNA synthetase: VIBHAR_01271.
Step 2: L-Glutamyl-tRNA(Glu) <=> (S)-4-Amino-5-oxopentanoate. L-Glutamyl-tRNA(Glu) + NADPH + H+ <=> (S)-4-Amino-5-oxopentanoate + tRNA(Glu) + NADP+ (R04109, EC 1.2.1.70). Catalysed by glutamyl-tRNA reductase: VIBHAR_01249.
Step 3: (S)-4-Amino-5-oxopentanoate <=> 5-Aminolevulinate. 5-Aminolevulinate <=> (S)-4-Amino-5-oxopentanoate (R02272, EC 5.4.3.8). Catalysed by glutamate-1-semialdehyde 2,1-aminomutase: VIBHAR_03417.
Step 4: 5-Aminolevulinate <=> Porphobilinogen. 2 5-Aminolevulinate <=> Porphobilinogen + 2 H2O (R00036, EC 4.2.1.24). Catalysed by porphobilinogen synthase: VIBHAR_00570.
Step 5: Porphobilinogen <=> Hydroxymethylbilane. 4 Porphobilinogen + H2O <=> Hydroxymethylbilane + 4 Ammonia (R00084, EC 2.5.1.61). Catalysed by hydroxymethylbilane synthase: VIBHAR_00314.
Step 6: Hydroxymethylbilane <=> Uroporphyrinogen III. Hydroxymethylbilane <=> Uroporphyrinogen III + H2O (R03165, EC 4.2.1.75). Catalysed by uroporphyrinogen-III synthase: VIBHAR_00315.
Step 7: Uroporphyrinogen III <=> Coproporphyrinogen III. Uroporphyrinogen III <=> Coproporphyrinogen III + 4 CO2 (R03197, EC 4.1.1.37). Catalysed by uroporphyrinogen decarboxylase: VIBHAR_00219.
Step 8: Coproporphyrinogen III <=> Protoporphyrinogen IX. Coproporphyrinogen III + Oxygen <=> Protoporphyrinogen IX + 2 CO2 + 2 H2O (R03220, EC 1.3.3.3). Catalysed by coproporphyrinogen III oxidase: VIBHAR_00383. Alternatively: Coproporphyrinogen III + 2 S-Adenosyl-L-methionine <=> Protoporphyrinogen IX + 2 CO2 + 2 L-Methionine + 2 5'-Deoxyadenosine (R06895, EC 1.3.98.3). Catalysed by oxygen-independent coproporphyrinogen III oxidase: VIBHAR_00581.
Step 9: Protoporphyrinogen IX <=> Protoporphyrin. Protoporphyrinogen IX + 3 Quinone <=> Protoporphyrin + 3 Hydroquinone (R09489, EC 1.3.5.3). Catalysed by menaquinone-dependent protoporphyrinogen oxidase: VIBHAR_00463.
Step 10: Protoporphyrin <=> Heme. Protoporphyrin + Fe2+ <=> Heme + 2 H+ (R00310, EC 4.98.1.1). Catalysed by protoporphyrin/coproporphyrin ferrochelatase: VIBHAR_01329.

Valine/isoleucine biosynthesis, pyruvate => valine / 2-oxobutanoate => isoleucine (module M00019, complete in this genome)
Step 1: Pyruvate <=> (S)-2-Acetolactate. (S)-2-Acetolactate + CO2 <=> 2 Pyruvate (R00226, EC 2.2.1.6). Catalysed by acetolactate synthase I/II/III large subunit: VIBHAR_00410, VIBHAR_00825; acetolactate synthase I/III small subunit: VIBHAR_00826; acetolactate synthase II small subunit: VIBHAR_00411.
Step 2: (S)-2-Acetolactate <=> 3-Hydroxy-3-methyl-2-oxobutanoic acid (R05071, EC 1.1.1.86). Catalysed by ketol-acid reductoisomerase: VIBHAR_00478.
Step 3: 3-Hydroxy-3-methyl-2-oxobutanoic acid <=> (R)-2,3-Dihydroxy-3-methylbutanoate. (R)-2,3-Dihydroxy-3-methylbutanoate + NADP+ <=> 3-Hydroxy-3-methyl-2-oxobutanoic acid + NADPH + H+ (R04440, EC 1.1.1.86). Catalysed by ketol-acid reductoisomerase: VIBHAR_00478.
* Alternative to steps 2-3: (S)-2-Acetolactate => (R)-2,3-Dihydroxy-3-methylbutanoate. (R)-2,3-Dihydroxy-3-methylbutanoate + NADP+ <=> (S)-2-Acetolactate + NADPH + H+ (R04439, EC 1.1.1.86). Catalysed by ketol-acid reductoisomerase: VIBHAR_00478.
Step 4: (R)-2,3-Dihydroxy-3-methylbutanoate <=> 3-Methyl-2-oxobutanoic acid. (R)-2,3-Dihydroxy-3-methylbutanoate <=> 3-Methyl-2-oxobutanoic acid + H2O (R04441, EC 4.2.1.9). Catalysed by dihydroxy-acid dehydratase: VIBHAR_00413.
Step 5: 3-Methyl-2-oxobutanoic acid <=> L-Valine. L-Valine + 2-Oxoglutarate <=> 3-Methyl-2-oxobutanoic acid + L-Glutamate (R01214, EC 2.6.1.42). Catalysed by branched-chain amino acid aminotransferase: VIBHAR_00412.
Step 6: New starting compound: 2-Oxobutanoate <=> (S)-2-Aceto-2-hydroxybutanoate. Pyruvate + 2-Oxobutanoate <=> (S)-2-Aceto-2-hydroxybutanoate + CO2 (R08648, EC 2.2.1.6). Catalysed by acetolactate synthase I/II/III large subunit: VIBHAR_00410, VIBHAR_00825; acetolactate synthase I/III small subunit: VIBHAR_00826; acetolactate synthase II small subunit: VIBHAR_00411.
Step 7: (S)-2-Aceto-2-hydroxybutanoate <=> (R)-3-Hydroxy-3-methyl-2-oxopentanoate (R05069, EC 1.1.1.86). Catalysed by ketol-acid reductoisomerase: VIBHAR_00478.
Step 8: (R)-3-Hydroxy-3-methyl-2-oxopentanoate <=> (R)-2,3-Dihydroxy-3-methylpentanoate. (R)-2,3-Dihydroxy-3-methylpentanoate + NADP+ <=> (R)-3-Hydroxy-3-methyl-2-oxopentanoate + NADPH + H+ (R05068, EC 1.1.1.86). Catalysed by ketol-acid reductoisomerase: VIBHAR_00478.
Step 9: (R)-2,3-Dihydroxy-3-methylpentanoate <=> (S)-3-Methyl-2-oxopentanoic acid. (R)-2,3-Dihydroxy-3-methylpentanoate <=> (S)-3-Methyl-2-oxopentanoic acid + H2O (R05070, EC 4.2.1.9). Catalysed by dihydroxy-acid dehydratase: VIBHAR_00413.
Step 10: (S)-3-Methyl-2-oxopentanoic acid <=> L-Isoleucine. L-Isoleucine + 2-Oxoglutarate <=> (S)-3-Methyl-2-oxopentanoic acid + L-Glutamate (R02199, EC 2.6.1.42). Catalysed by branched-chain amino acid aminotransferase: VIBHAR_00412.

Histidine biosynthesis, PRPP => histidine (module M00026, complete in this genome)
Step 1: 5-Phospho-alpha-D-ribose 1-diphosphate <=> 1-(5-Phospho-D-ribosyl)-ATP. 1-(5-Phospho-D-ribosyl)-ATP + Diphosphate <=> ATP + 5-Phospho-alpha-D-ribose 1-diphosphate (R01071, EC 2.4.2.17). Catalysed by ATP phosphoribosyltransferase: VIBHAR_01830.
Step 2: 1-(5-Phospho-D-ribosyl)-ATP <=> Phosphoribosyl-AMP. 1-(5-Phospho-D-ribosyl)-ATP + H2O <=> Phosphoribosyl-AMP + Diphosphate (R04035, EC 3.6.1.31). Catalysed by phosphoribosyl-AMP cyclohydrolase / phosphoribosyl-ATP pyrophosphohydrolase: VIBHAR_01837.
Step 3: Phosphoribosyl-AMP <=> 5-(5-Phospho-D-ribosylaminoformimino)-1-(5-phosphoribosyl)-imidazole-4-carboxamide. Phosphoribosyl-AMP + H2O <=> 5-(5-Phospho-D-ribosylaminoformimino)-1-(5-phosphoribosyl)-imidazole-4-carboxamide (R04037, EC 3.5.4.19). Catalysed by phosphoribosyl-AMP cyclohydrolase / phosphoribosyl-ATP pyrophosphohydrolase: VIBHAR_01837.
Step 4: 5-(5-Phospho-D-ribosylaminoformimino)-1-(5-phosphoribosyl)-imidazole-4-carboxamide <=> N-(5'-Phospho-D-1'-ribulosylformimino)-5-amino-1-(5''-phospho-D-ribosyl)-4-imidazolecarboxamide (R04640, EC 5.3.1.16). Catalysed by phosphoribosylformimino-5-aminoimidazole carboxamide ribotide isomerase: VIBHAR_01835.
Step 5: N-(5'-Phospho-D-1'-ribulosylformimino)-5-amino-1-(5''-phospho-D-ribosyl)-4-imidazolecarboxamide <=> D-erythro-1-(Imidazol-4-yl)glycerol 3-phosphate. N-(5'-Phospho-D-1'-ribulosylformimino)-5-amino-1-(5''-phospho-D-ribosyl)-4-imidazolecarboxamide + L-Glutamine <=> D-erythro-1-(Imidazol-4-yl)glycerol 3-phosphate + 1-(5'-Phosphoribosyl)-5-amino-4-imidazolecarboxamide + L-Glutamate (R04558, EC 4.3.2.10). Catalysed by imidazole glycerol-phosphate synthase subunit HisF: VIBHAR_01836; imidazole glycerol-phosphate synthase subunit HisH: VIBHAR_01834.
Step 6: D-erythro-1-(Imidazol-4-yl)glycerol 3-phosphate <=> 3-(Imidazol-4-yl)-2-oxopropyl phosphate. D-erythro-1-(Imidazol-4-yl)glycerol 3-phosphate <=> 3-(Imidazol-4-yl)-2-oxopropyl phosphate + H2O (R03457, EC 4.2.1.19). Catalysed by imidazoleglycerol-phosphate dehydratase / histidinol-phosphatase: VIBHAR_01833.
Step 7: 3-(Imidazol-4-yl)-2-oxopropyl phosphate <=> L-Histidinol phosphate. L-Histidinol phosphate + 2-Oxoglutarate <=> 3-(Imidazol-4-yl)-2-oxopropyl phosphate + L-Glutamate (R03243, EC 2.6.1.9). Catalysed by histidinol-phosphate aminotransferase: VIBHAR_01832.
Step 8: L-Histidinol phosphate <=> L-Histidinol. L-Histidinol phosphate + H2O <=> L-Histidinol + Orthophosphate (R03013, EC 3.1.3.15). Catalysed by imidazoleglycerol-phosphate dehydratase / histidinol-phosphatase: VIBHAR_01833.
Step 9: L-Histidinol <=> L-Histidinal. L-Histidinol + NAD+ <=> L-Histidinal + NADH + H+ (R03012, EC 1.1.1.23). Catalysed by histidinol dehydrogenase: VIBHAR_01831.
Step 10: L-Histidinal <=> L-Histidine. L-Histidinal + H2O + NAD+ <=> L-Histidine + NADH + H+ (R01163, EC 1.1.1.23). Catalysed by histidinol dehydrogenase: VIBHAR_01831.

Riboflavin biosynthesis, plants and bacteria, GTP => riboflavin/FMN/FAD (module M00125, complete in this genome)
Step 1: GTP <=> 2,5-Diamino-6-(5-phospho-D-ribosylamino)pyrimidin-4(3H)-one. GTP + 4 H2O <=> Formate + 2,5-Diamino-6-(5-phospho-D-ribosylamino)pyrimidin-4(3H)-one + 2 Orthophosphate (R00425, EC 3.5.4.25). Catalysed by GTP cyclohydrolase II: VIBHAR_02717, VIBHAR_07040; 3,4-dihydroxy 2-butanone 4-phosphate synthase / GTP cyclohydrolase II: VIBHAR_01168.
Step 2: 2,5-Diamino-6-(5-phospho-D-ribosylamino)pyrimidin-4(3H)-one <=> 5-Amino-6-(5'-phosphoribosylamino)uracil. 2,5-Diamino-6-(5-phospho-D-ribosylamino)pyrimidin-4(3H)-one + H2O <=> 5-Amino-6-(5'-phosphoribosylamino)uracil + Ammonia (R03459, EC 3.5.4.26). Catalysed by diaminohydroxyphosphoribosylaminopyrimidine deaminase / 5-amino-6-(5-phosphoribosylamino)uracil reductase: VIBHAR_01166.
Step 3: 5-Amino-6-(5'-phosphoribosylamino)uracil <=> 5-Amino-6-(5'-phospho-D-ribitylamino)uracil. 5-Amino-6-(5'-phospho-D-ribitylamino)uracil + NADP+ <=> 5-Amino-6-(5'-phosphoribosylamino)uracil + NADPH + H+ (R03458, EC 1.1.1.193). Catalysed by diaminohydroxyphosphoribosylaminopyrimidine deaminase / 5-amino-6-(5-phosphoribosylamino)uracil reductase: VIBHAR_01166.
Step 4: 5-Amino-6-(5'-phospho-D-ribitylamino)uracil <=> 5-Amino-6-(1-D-ribitylamino)uracil. 5-Amino-6-(5'-phospho-D-ribitylamino)uracil + H2O <=> 5-Amino-6-(1-D-ribitylamino)uracil + Orthophosphate (R07280, EC 3.1.3.104). Catalysed by FMN hydrolase / 5-amino-6-(5-phospho-D-ribitylamino)uracil phosphatase: VIBHAR_00306.
Step 5: New starting compound: D-Ribulose 5-phosphate <=> L-3,4-Dihydroxybutan-2-one 4-phosphate. D-Ribulose 5-phosphate <=> L-3,4-Dihydroxybutan-2-one 4-phosphate + Formate (R07281, EC 4.1.99.12). Catalysed by 3,4-dihydroxy 2-butanone 4-phosphate synthase: VIBHAR_05311, VIBHAR_06238; 3,4-dihydroxy 2-butanone 4-phosphate synthase / GTP cyclohydrolase II: VIBHAR_01168.
Step 6: 5-Amino-6-(1-D-ribitylamino)uracil + L-3,4-Dihydroxybutan-2-one 4-phosphate <=> 6,7-Dimethyl-8-(D-ribityl)lumazine. 5-Amino-6-(1-D-ribitylamino)uracil + L-3,4-Dihydroxybutan-2-one 4-phosphate <=> 6,7-Dimethyl-8-(D-ribityl)lumazine + 2 H2O + Orthophosphate (R04457, EC 2.5.1.78). Catalysed by 6,7-dimethyl-8-ribityllumazine synthase: VIBHAR_01169.
Step 7: 6,7-Dimethyl-8-(D-ribityl)lumazine <=> Riboflavin. 2 6,7-Dimethyl-8-(D-ribityl)lumazine <=> Riboflavin + 5-Amino-6-(1-D-ribitylamino)uracil (R00066, EC 2.5.1.9). Catalysed by riboflavin synthase: VIBHAR_01167, VIBHAR_02237.
Step 8: Riboflavin <=> FMN. ATP + Riboflavin <=> ADP + FMN (R00549, EC 2.7.1.26). Catalysed by riboflavin kinase / FMN adenylyltransferase: VIBHAR_00979.
Step 9: FMN <=> FAD. ATP + FMN <=> Diphosphate + FAD (R00161, EC 2.7.7.2). Catalysed by riboflavin kinase / FMN adenylyltransferase: VIBHAR_00979.

Menaquinone biosynthesis, chorismate (+ polyprenyl-PP) => menaquinol (module M00116, complete in this genome)
Step 1: Chorismate <=> Isochorismate (R01717, EC 5.4.4.2). Catalysed by isochorismate synthase: VIBHAR_01398; menaquinone-specific isochorismate synthase: VIBHAR_01428.
Step 2: Isochorismate <=> 2-Succinyl-5-enolpyruvyl-6-hydroxy-3-cyclohexene-1-carboxylate. Isochorismate + 2-Oxoglutarate <=> 2-Succinyl-5-enolpyruvyl-6-hydroxy-3-cyclohexene-1-carboxylate + CO2 (R08165, EC 2.2.1.9). Catalysed by 2-succinyl-5-enolpyruvyl-6-hydroxy-3-cyclohexene-1-carboxylate synthase: VIBHAR_01429.
Step 3: 2-Succinyl-5-enolpyruvyl-6-hydroxy-3-cyclohexene-1-carboxylate <=> (1R,6R)-6-Hydroxy-2-succinylcyclohexa-2,4-diene-1-carboxylate. 2-Succinyl-5-enolpyruvyl-6-hydroxy-3-cyclohexene-1-carboxylate <=> (1R,6R)-6-Hydroxy-2-succinylcyclohexa-2,4-diene-1-carboxylate + Pyruvate (R08166, EC 4.2.99.20). Catalysed by 2-succinyl-6-hydroxy-2,4-cyclohexadiene-1-carboxylate synthase: VIBHAR_01430.
Step 4: (1R,6R)-6-Hydroxy-2-succinylcyclohexa-2,4-diene-1-carboxylate <=> 2-Succinylbenzoate. 2-Succinylbenzoate + H2O <=> (1R,6R)-6-Hydroxy-2-succinylcyclohexa-2,4-diene-1-carboxylate (R04031, EC 4.2.1.113). Catalysed by o-succinylbenzoate synthase: VIBHAR_01432.
Step 5: 2-Succinylbenzoate <=> 2-Succinylbenzoyl-CoA. ATP + 2-Succinylbenzoate + CoA <=> AMP + Diphosphate + 2-Succinylbenzoyl-CoA (R04030, EC 6.2.1.26). Catalysed by o-succinylbenzoate---CoA ligase: VIBHAR_01433.
Step 6: 2-Succinylbenzoyl-CoA <=> 1,4-Dihydroxy-2-naphthoyl-CoA. 2-Succinylbenzoyl-CoA <=> 1,4-Dihydroxy-2-naphthoyl-CoA + H2O (R07263, EC 4.1.3.36). Catalysed by naphthoate synthase: VIBHAR_01431.
Step 7: 1,4-Dihydroxy-2-naphthoyl-CoA <=> 1,4-Dihydroxy-2-naphthoate. 1,4-Dihydroxy-2-naphthoyl-CoA + H2O <=> 1,4-Dihydroxy-2-naphthoate + CoA (R07262, EC 3.1.2.28). Catalysed by 1,4-dihydroxy-2-naphthoyl-CoA hydrolase: VIBHAR_05814.
Step 8: 1,4-Dihydroxy-2-naphthoate + all-trans-Polyprenyl diphosphate <=> Demethylmenaquinol. all-trans-Polyprenyl diphosphate + 1,4-Dihydroxy-2-naphthoate <=> Demethylmenaquinol + Diphosphate + CO2 (R10757, EC 2.5.1.74). Catalysed by 1,4-dihydroxy-2-naphthoate polyprenyltransferase: VIBHAR_00722.
Step 9: Demethylmenaquinol <=> Menaquinol. Demethylmenaquinol + S-Adenosyl-L-methionine <=> Menaquinol + S-Adenosyl-L-homocysteine (R09736, EC 2.1.1.163). Catalysed by demethylmenaquinone methyltransferase / 2-methoxy-6-polyprenyl-1,4-benzoquinol methylase: VIBHAR_00562.

Ubiquinone biosynthesis, prokaryotes, chorismate (+ polyprenyl-PP) => ubiquinol (module M00117, complete in this genome)
Step 1: Chorismate <=> 4-Hydroxybenzoate. 4-Hydroxybenzoate + Pyruvate <=> Chorismate (R01302, EC 4.1.3.40). Catalysed by chorismate lyase: VIBHAR_00273.
Step 2: 4-Hydroxybenzoate + all-trans-Polyprenyl diphosphate <=> 4-Hydroxy-3-polyprenylbenzoate. all-trans-Polyprenyl diphosphate + 4-Hydroxybenzoate <=> 4-Hydroxy-3-polyprenylbenzoate + Diphosphate (R05000, EC 2.5.1.39). Catalysed by 4-hydroxybenzoate polyprenyltransferase: VIBHAR_00272.
Step 3: 4-Hydroxy-3-polyprenylbenzoate <=> 2-Polyprenylphenol. 2-Polyprenylphenol + CO2 <=> 4-Hydroxy-3-polyprenylbenzoate (R04985, EC 4.1.1.98). Catalysed by 4-hydroxy-3-polyprenylbenzoate decarboxylase: VIBHAR_00334; flavin prenyltransferase: VIBHAR_00787.
Step 4: 2-Polyprenylphenol <=> 2-Polyprenyl-6-hydroxyphenol. 2-Polyprenylphenol + NADPH + H+ + Oxygen <=> 2-Polyprenyl-6-hydroxyphenol + NADP+ + H2O (R08768, EC 1.14.13.240). Catalysed by 2-polyprenylphenol 6-hydroxylase: VIBHAR_03549.
Step 5: 2-Polyprenyl-6-hydroxyphenol <=> 2-Polyprenyl-6-methoxyphenol. 2-Polyprenyl-6-hydroxyphenol + S-Adenosyl-L-methionine <=> 2-Polyprenyl-6-methoxyphenol + S-Adenosyl-L-homocysteine (R08769, EC 2.1.1.222). Catalysed by 2-polyprenyl-6-hydroxyphenyl methylase / 3-demethylubiquinone-9 3-methyltransferase: VIBHAR_02731.
Step 6: 2-Polyprenyl-6-methoxyphenol <=> 2-Methoxy-6-all-trans-polyprenyl-1,4-benzoquinol. 2-Polyprenyl-6-methoxyphenol + Oxygen <=> 2-Methoxy-6-all-trans-polyprenyl-1,4-benzoquinol + H2O (R12658, EC 1.14.13.-). Catalysed by 2-octaprenyl-6-methoxyphenol hydroxylase: VIBHAR_03550.
Step 7: 2-Methoxy-6-all-trans-polyprenyl-1,4-benzoquinol <=> 5-Methoxy-2-methyl-3-(all-trans-polyprenyl)benzene-1,4-diol. S-Adenosyl-L-methionine + 2-Methoxy-6-all-trans-polyprenyl-1,4-benzoquinol <=> S-Adenosyl-L-homocysteine + 5-Methoxy-2-methyl-3-(all-trans-polyprenyl)benzene-1,4-diol (R09737, EC 2.1.1.201). Catalysed by demethylmenaquinone methyltransferase / 2-methoxy-6-polyprenyl-1,4-benzoquinol methylase: VIBHAR_00562.
Step 8: 5-Methoxy-2-methyl-3-(all-trans-polyprenyl)benzene-1,4-diol <=> 3-Demethylubiquinol. 5-Methoxy-2-methyl-3-(all-trans-polyprenyl)benzene-1,4-diol + Reduced acceptor + Oxygen <=> 3-Demethylubiquinol + Acceptor + H2O (R12067, EC 1.14.99.60). Catalysed by 3-demethoxyubiquinol 3-hydroxylase: VIBHAR_01232.
Step 9: 3-Demethylubiquinol <=> Ubiquinol. S-Adenosyl-L-methionine + 3-Demethylubiquinol <=> S-Adenosyl-L-homocysteine + Ubiquinol (R12657, EC 2.1.1.64). Catalysed by 2-polyprenyl-6-hydroxyphenyl methylase / 3-demethylubiquinone-9 3-methyltransferase: VIBHAR_02731.

C5 isoprenoid biosynthesis, non-mevalonate pathway (module M00096, complete in this genome)
Step 1: D-Glyceraldehyde 3-phosphate + Pyruvate <=> 1-Deoxy-D-xylulose 5-phosphate. Pyruvate + D-Glyceraldehyde 3-phosphate <=> 1-Deoxy-D-xylulose 5-phosphate + CO2 (R05636, EC 2.2.1.7). Catalysed by 1-deoxy-D-xylulose-5-phosphate synthase: VIBHAR_01173.
Step 2: 1-Deoxy-D-xylulose 5-phosphate <=> 2-C-Methyl-D-erythritol 4-phosphate. 2-C-Methyl-D-erythritol 4-phosphate + NADP+ <=> 1-Deoxy-D-xylulose 5-phosphate + NADPH + H+ (R05688, EC 1.1.1.267). Catalysed by 1-deoxy-D-xylulose-5-phosphate reductoisomerase: VIBHAR_03231.
Step 3: 2-C-Methyl-D-erythritol 4-phosphate <=> 4-(Cytidine 5'-diphospho)-2-C-methyl-D-erythritol. 2-C-Methyl-D-erythritol 4-phosphate + CTP <=> 4-(Cytidine 5'-diphospho)-2-C-methyl-D-erythritol + Diphosphate (R05633, EC 2.7.7.60). Catalysed by 2-C-methyl-D-erythritol 4-phosphate cytidylyltransferase: VIBHAR_03523.
Step 4: 4-(Cytidine 5'-diphospho)-2-C-methyl-D-erythritol <=> 2-Phospho-4-(cytidine 5'-diphospho)-2-C-methyl-D-erythritol. 4-(Cytidine 5'-diphospho)-2-C-methyl-D-erythritol + ATP <=> 2-Phospho-4-(cytidine 5'-diphospho)-2-C-methyl-D-erythritol + ADP (R05634, EC 2.7.1.148). Catalysed by 4-diphosphocytidyl-2-C-methyl-D-erythritol kinase: VIBHAR_01247.
Step 5: 2-Phospho-4-(cytidine 5'-diphospho)-2-C-methyl-D-erythritol <=> 2-C-Methyl-D-erythritol 2,4-cyclodiphosphate. 2-Phospho-4-(cytidine 5'-diphospho)-2-C-methyl-D-erythritol <=> 2-C-Methyl-D-erythritol 2,4-cyclodiphosphate + CMP (R05637, EC 4.6.1.12). Catalysed by 2-C-methyl-D-erythritol 2,4-cyclodiphosphate synthase: VIBHAR_03522.
Step 6: 2-C-Methyl-D-erythritol 2,4-cyclodiphosphate <=> 1-Hydroxy-2-methyl-2-butenyl 4-diphosphate. 2-C-Methyl-D-erythritol 2,4-cyclodiphosphate + 2 Reduced ferredoxin <=> 1-Hydroxy-2-methyl-2-butenyl 4-diphosphate + H2O + 2 Oxidized ferredoxin (R08689, EC 1.17.7.1). Catalysed by (E)-4-hydroxy-3-methylbut-2-enyl-diphosphate synthase: VIBHAR_01067. Alternatively: 1-Hydroxy-2-methyl-2-butenyl 4-diphosphate + H2O + Oxidized flavodoxin <=> 2-C-Methyl-D-erythritol 2,4-cyclodiphosphate + Reduced flavodoxin (R10859, EC 1.17.7.3). Catalysed by (E)-4-hydroxy-3-methylbut-2-enyl-diphosphate synthase: VIBHAR_01067.
Step 7: 1-Hydroxy-2-methyl-2-butenyl 4-diphosphate <=> Isopentenyl diphosphate. 1-Hydroxy-2-methyl-2-butenyl 4-diphosphate + 2 Reduced ferredoxin + 2 H+ <=> Isopentenyl diphosphate + 2 Oxidized ferredoxin + H2O (R05884, EC 1.17.7.4). Catalysed by 4-hydroxy-3-methylbut-2-en-1-yl diphosphate reductase: VIBHAR_00983.
Step 8: Isopentenyl diphosphate <=> Dimethylallyl diphosphate (R01123, EC 5.3.3.2). Catalysed by isopentenyl-diphosphate Delta-isomerase: VIBHAR_04924.

Ubiquinone biosynthesis, O2-independent, prokaryotes, chorismate (+ polyprenyl-PP) => ubiquinol (module M00989, complete in this genome)
Step 1: Chorismate <=> 4-Hydroxybenzoate. Reaction R01302 (VIBHAR_00273), as in step 1 of module M00117.
Step 2: 4-Hydroxybenzoate + all-trans-Polyprenyl diphosphate <=> 4-Hydroxy-3-polyprenylbenzoate. Reaction R05000 (VIBHAR_00272), as in step 2 of module M00117.
Step 3: 4-Hydroxy-3-polyprenylbenzoate <=> 2-Polyprenylphenol. Reaction R04985 (VIBHAR_00334, VIBHAR_00787), as in step 3 of module M00117.
Step 4: 2-Polyprenylphenol <=> 2-Polyprenyl-6-hydroxyphenol. 2-Polyprenylphenol + Prephenate + Acceptor <=> 2-Polyprenyl-6-hydroxyphenol + Phenylpyruvate + CO2 + Reduced acceptor (R13439, EC 1.97.1.15). Catalysed by 2-(all-trans-polyprenyl)phenol 6-hydroxylase (prephenate) UbiU: VIBHAR_03388; 2-(all-trans-polyprenyl)phenol 6-hydroxylase (prephenate) UbiV: VIBHAR_03389.
Step 5: 2-Polyprenyl-6-hydroxyphenol <=> 2-Polyprenyl-6-methoxyphenol. Reaction R08769 (VIBHAR_02731), as in step 5 of module M00117.
Step 6: 2-Polyprenyl-6-methoxyphenol <=> 2-Methoxy-6-all-trans-polyprenyl-1,4-benzoquinol. 2-Polyprenyl-6-methoxyphenol + Prephenate + Acceptor <=> 2-Methoxy-6-all-trans-polyprenyl-1,4-benzoquinol + Phenylpyruvate + CO2 + Reduced acceptor (R13440, EC 1.97.1.15). Catalysed by 2-(all-trans-polyprenyl)phenol 6-hydroxylase (prephenate) UbiU: VIBHAR_03388; 2-(all-trans-polyprenyl)phenol 6-hydroxylase (prephenate) UbiV: VIBHAR_03389.
Step 7: 2-Methoxy-6-all-trans-polyprenyl-1,4-benzoquinol <=> 5-Methoxy-2-methyl-3-(all-trans-polyprenyl)benzene-1,4-diol. Reaction R09737 (VIBHAR_00562), as in step 7 of module M00117.
Step 8: 5-Methoxy-2-methyl-3-(all-trans-polyprenyl)benzene-1,4-diol <=> 3-Demethylubiquinol. 5-Methoxy-2-methyl-3-(all-trans-polyprenyl)benzene-1,4-diol + Prephenate + Acceptor <=> 3-Demethylubiquinol + Phenylpyruvate + CO2 + Reduced acceptor (R13441, EC 1.97.1.15). Catalysed by 2-(all-trans-polyprenyl)phenol 6-hydroxylase (prephenate) UbiU: VIBHAR_03388; 2-(all-trans-polyprenyl)phenol 6-hydroxylase (prephenate) UbiV: VIBHAR_03389.
Step 9: 3-Demethylubiquinol <=> Ubiquinol. Reaction R12657 (VIBHAR_02731), as in step 9 of module M00117.

Shikimate pathway, phosphoenolpyruvate + erythrose-4P => chorismate (module M00022, complete in this genome)
Step 1: Phosphoenolpyruvate + D-Erythrose 4-phosphate <=> 2-Dehydro-3-deoxy-D-arabino-heptonate 7-phosphate. Phosphoenolpyruvate + D-Erythrose 4-phosphate + H2O <=> 2-Dehydro-3-deoxy-D-arabino-heptonate 7-phosphate + Orthophosphate (R01826, EC 2.5.1.54). Catalysed by 3-deoxy-7-phosphoheptulonate synthase: VIBHAR_00992, VIBHAR_02357, VIBHAR_06261.
Step 2: 2-Dehydro-3-deoxy-D-arabino-heptonate 7-phosphate <=> 3-Dehydroquinate. 2-Dehydro-3-deoxy-D-arabino-heptonate 7-phosphate <=> 3-Dehydroquinate + Orthophosphate (R03083, EC 4.2.3.4). Catalysed by 3-dehydroquinate synthase: VIBHAR_00027.
Step 3: 3-Dehydroquinate <=> 3-Dehydroshikimate. 3-Dehydroquinate <=> 3-Dehydroshikimate + H2O (R03084, EC 4.2.1.10). Catalysed by 3-dehydroquinate dehydratase II: VIBHAR_00170.
Step 4: 3-Dehydroshikimate <=> Shikimate. Shikimate + NADP+ <=> 3-Dehydroshikimate + NADPH + H+ (R02413, EC 1.1.1.25). Catalysed by shikimate dehydrogenase: VIBHAR_00382.
Step 5: Shikimate <=> Shikimate 3-phosphate. ATP + Shikimate <=> ADP + Shikimate 3-phosphate (R02412, EC 2.7.1.71). Catalysed by shikimate kinase: VIBHAR_00028.
Step 6: Shikimate 3-phosphate <=> 5-O-(1-Carboxyvinyl)-3-phosphoshikimate. Phosphoenolpyruvate + Shikimate 3-phosphate <=> Orthophosphate + 5-O-(1-Carboxyvinyl)-3-phosphoshikimate (R03460, EC 2.5.1.19). Catalysed by 3-phosphoshikimate 1-carboxyvinyltransferase: VIBHAR_01572.
Step 7: 5-O-(1-Carboxyvinyl)-3-phosphoshikimate <=> Chorismate. 5-O-(1-Carboxyvinyl)-3-phosphoshikimate <=> Chorismate + Orthophosphate (R01714, EC 4.2.3.5). Catalysed by chorismate synthase: VIBHAR_03114.

Tryptophan biosynthesis, chorismate => tryptophan (module M00023, complete in this genome)
Step 1: Chorismate <=> Anthranilate. Chorismate + Ammonia <=> Anthranilate + Pyruvate + H2O (R00985, EC 4.1.3.27). Catalysed by anthranilate synthase component I: VIBHAR_02758; anthranilate synthase component II: VIBHAR_02759. Alternatively: Chorismate + L-Glutamine <=> Anthranilate + Pyruvate + L-Glutamate (R00986, EC 4.1.3.27). Catalysed by anthranilate synthase component I: VIBHAR_02758; anthranilate synthase component II: VIBHAR_02759.
Step 2: Anthranilate <=> N-(5-Phospho-D-ribosyl)anthranilate. N-(5-Phospho-D-ribosyl)anthranilate + Diphosphate <=> Anthranilate + 5-Phospho-alpha-D-ribose 1-diphosphate (R01073, EC 2.4.2.18). Catalysed by anthranilate phosphoribosyltransferase: VIBHAR_02760.
Step 3: N-(5-Phospho-D-ribosyl)anthranilate <=> 1-(2-Carboxyphenylamino)-1-deoxy-D-ribulose 5-phosphate (R03509, EC 5.3.1.24). Catalysed by indole-3-glycerol phosphate synthase / phosphoribosylanthranilate isomerase: VIBHAR_02761.
Step 4: 1-(2-Carboxyphenylamino)-1-deoxy-D-ribulose 5-phosphate <=> Indoleglycerol phosphate. 1-(2-Carboxyphenylamino)-1-deoxy-D-ribulose 5-phosphate <=> Indoleglycerol phosphate + CO2 + H2O (R03508, EC 4.1.1.48). Catalysed by indole-3-glycerol phosphate synthase / phosphoribosylanthranilate isomerase: VIBHAR_02761.
Step 5: Indoleglycerol phosphate <=> L-Tryptophan. L-Serine + Indoleglycerol phosphate <=> L-Tryptophan + D-Glyceraldehyde 3-phosphate + H2O (R02722, EC 4.2.1.20). Catalysed by tryptophan synthase alpha chain: VIBHAR_02763; tryptophan synthase beta chain: VIBHAR_02762.

Glyoxylate cycle (module M00012, complete in this genome)
Step 1: Acetyl-CoA + Oxaloacetate <=> Citrate. Citrate + CoA <=> Acetyl-CoA + H2O + Oxaloacetate (R00351, EC 2.3.3.1, 2.3.3.5). Catalysed by citrate synthase: VIBHAR_01350; 2-methylcitrate synthase: VIBHAR_02396.
Step 2: Citrate <=> cis-Aconitate. Citrate <=> cis-Aconitate + H2O (R01325, EC 4.2.1.3). Catalysed by aconitate hydratase 2 / 2-methylisocitrate dehydratase: VIBHAR_03440.
Step 3: cis-Aconitate <=> Isocitrate. Isocitrate <=> cis-Aconitate + H2O (R01900, EC 4.2.1.3). Catalysed by aconitate hydratase 2 / 2-methylisocitrate dehydratase: VIBHAR_03440.
Step 4: Isocitrate <=> Glyoxylate. Isocitrate <=> Succinate + Glyoxylate (R00479, EC 4.1.3.1). Catalysed by isocitrate/methylisocitrate lyase: VIBHAR_01042.
Step 5: Acetyl-CoA + Glyoxylate <=> (S)-Malate. (S)-Malate + CoA <=> Acetyl-CoA + H2O + Glyoxylate (R00472, EC 2.3.3.9). Catalysed by malate synthase: VIBHAR_01041.
Step 6: (S)-Malate <=> Oxaloacetate. (S)-Malate + NAD+ <=> Oxaloacetate + NADH + H+ (R00342, EC 1.1.1.37). Catalysed by malate dehydrogenase: VIBHAR_00795.

Threonine biosynthesis, aspartate => homoserine => threonine (module M00018, complete in this genome)
Step 1: L-Aspartate <=> 4-Phospho-L-aspartate. ATP + L-Aspartate <=> ADP + 4-Phospho-L-aspartate (R00480, EC 2.7.2.4). Catalysed by aspartate kinase: VIBHAR_02451, VIBHAR_03510, VIBHAR_03711; bifunctional aspartokinase / homoserine dehydrogenase 1: VIBHAR_00939; bifunctional aspartokinase / homoserine dehydrogenase 2: VIBHAR_00048.
Step 2: 4-Phospho-L-aspartate <=> L-Aspartate 4-semialdehyde. L-Aspartate 4-semialdehyde + Orthophosphate + NADP+ <=> 4-Phospho-L-aspartate + NADPH + H+ (R02291, EC 1.2.1.11). Catalysed by aspartate-semialdehyde dehydrogenase: VIBHAR_03021, VIBHAR_03103.
Step 3: L-Aspartate 4-semialdehyde <=> L-Homoserine. L-Homoserine + NAD+ <=> L-Aspartate 4-semialdehyde + NADH + H+ (R01773, EC 1.1.1.3). Catalysed by bifunctional aspartokinase / homoserine dehydrogenase 1: VIBHAR_00939; bifunctional aspartokinase / homoserine dehydrogenase 2: VIBHAR_00048. Alternatively: L-Homoserine + NADP+ <=> L-Aspartate 4-semialdehyde + NADPH + H+ (R01775, EC 1.1.1.3). Catalysed by bifunctional aspartokinase / homoserine dehydrogenase 1: VIBHAR_00939; bifunctional aspartokinase / homoserine dehydrogenase 2: VIBHAR_00048.
Step 4: L-Homoserine <=> O-Phospho-L-homoserine. ATP + L-Homoserine <=> ADP + O-Phospho-L-homoserine (R01771, EC 2.7.1.39). Catalysed by homoserine kinase: VIBHAR_00940.
Step 5: O-Phospho-L-homoserine <=> L-Threonine. O-Phospho-L-homoserine + H2O <=> L-Threonine + Orthophosphate (R01466, EC 4.2.3.1). Catalysed by threonine synthase: VIBHAR_00941.

Lycopene biosynthesis, geranylgeranyl-PP => lycopene (module M00097, complete in this genome)
Step 1: Geranylgeranyl diphosphate <=> Prephytoene diphosphate. 2 Geranylgeranyl diphosphate <=> Diphosphate + Prephytoene diphosphate (R02065, EC 2.5.1.32). Catalysed by 15-cis-phytoene synthase: VIBHAR_02163.
Step 2: Prephytoene diphosphate <=> 15-cis-Phytoene. Prephytoene diphosphate <=> Diphosphate + 15-cis-Phytoene (R04218, EC 2.5.1.32). Catalysed by 15-cis-phytoene synthase: VIBHAR_02163.
Step 3: 15-cis-Phytoene <=> 15,9'-dicis-Phytofluene. Reaction R09653. No gene is listed for this step.
Step 4: 15,9'-dicis-Phytofluene <=> 9,15,9'-tricis-zeta-Carotene. Reaction R09654. No gene is listed for this step.
Step 5: 9,15,9'-tricis-zeta-Carotene <=> 9,9'-dicis-zeta-Carotene. Reaction R09655. No gene is listed for this step.
Step 6: 9,9'-dicis-zeta-Carotene <=> 7,9,9'-tricis-Neurosporene. Reaction R09656. No gene is listed for this step.
Step 7: 7,9,9'-tricis-Neurosporene <=> 7,9,7',9'-tetracis-Lycopene. Reaction R09658. No gene is listed for this step.
Step 8: 7,9,7',9'-tetracis-Lycopene <=> Lycopene. Reaction R07512. No gene is listed for this step.
Step 9: From the product of step 2: 15-cis-Phytoene <=> all-trans-Phytofluene. 15-cis-Phytoene + Acceptor <=> all-trans-Phytofluene + Reduced acceptor (R09692, EC 1.3.99.28, 1.3.99.29, 1.3.99.31). Catalysed by phytoene desaturase: VIBHAR_02162.
